Pathway: Biosynthesis of secondary metabolites - Pseudonocardia sp. DSM 110487 (part 2 of 3)
KEGG pathway psds01110
Organism: Pseudonocardia sp. DSM 110487 (Prokaryotes > Bacteria > Actinomycetota > Pseudonocardia)
The steps and any description are KEGG's general ones. This genome's genes are matched to them by orthology.
Only part of this genome's gene assignments is listed here.

## Trehalose biosynthesis, D-glucose-1P => trehalose (module M00565, partly present)
Step 6: 1-alpha-D-[(1->4)-alpha-D-Glucosyl](n-1)-alpha-D-glucopyranoside <=> alpha,alpha-Trehalose. 1-alpha-D-[(1->4)-alpha-D-Glucosyl](n-1)-alpha-D-glucopyranoside + H2O <=> alpha,alpha-Trehalose + Maltodextrin (R11256, EC 3.2.1.141). Catalysed by maltooligosyltrehalose trehalohydrolase: treZ (K1T35_33520).

## Phenylalanine biosynthesis, chorismate => phenylpyruvate => phenylalanine (module M00024, partly present)
Step 1: Chorismate <=> Prephenate (R01715, EC 5.4.99.5). Catalysed by chorismate mutase: K1T35_42820; chorismate mutase: aroH (K1T35_16610).
Step 2: Prephenate <=> Phenylpyruvate. Prephenate <=> Phenylpyruvate + H2O + CO2 (R01373, EC 4.2.1.51, 4.2.1.91). Catalysed by cyclohexadienyl dehydratase: K1T35_07445; prephenate dehydratase: pheA (K1T35_00460).
Step 3: Phenylpyruvate <=> L-Phenylalanine. L-Phenylalanine + 2-Oxoglutarate <=> Phenylpyruvate + L-Glutamate (R00694, EC 2.6.1.1, 2.6.1.9). Catalysed by aspartate aminotransferase: K1T35_35125, K1T35_43535; histidinol-phosphate aminotransferase: hisC, cobC, K1T35_30000.

## Ergothioneine biosynthesis, bacteria, histidine => ergothioneine (module M01062, partly present)
Step 1: L-Glutamate + L-Cysteine => gamma-L-Glutamyl-L-cysteine. ATP + L-Glutamate + L-Cysteine <=> ADP + Orthophosphate + gamma-L-Glutamyl-L-cysteine (R00894, EC 6.3.2.2). Catalysed by glutamate---cysteine ligase: egtA (K1T35_23280).
Step 2: New starting compound: L-Histidine => Hercynine. L-Histidine + 3 S-Adenosyl-L-methionine + H+ <=> Hercynine + 3 S-Adenosyl-L-homocysteine (R01169, EC 2.1.1.44). Catalysed by L-histidine Nalpha-methyltransferase: egtD (K1T35_23295).
Step 3: gamma-L-Glutamyl-L-cysteine + Hercynine => gamma-L-Glutamyl-S-(hercyn-2-yl)-L-cysteine S-oxide. Hercynine + gamma-L-Glutamyl-L-cysteine + Oxygen <=> gamma-L-Glutamyl-S-(hercyn-2-yl)-L-cysteine S-oxide + H2O (R11013, EC 1.14.99.50). Catalysed by gamma-glutamyl hercynylcysteine S-oxide synthase: egtB (K1T35_23285).
Step 4: gamma-L-Glutamyl-S-(hercyn-2-yl)-L-cysteine S-oxide => S-(Hercyn-2-yl)-L-cysteine S-oxide. gamma-L-Glutamyl-S-(hercyn-2-yl)-L-cysteine S-oxide + H2O <=> S-(Hercyn-2-yl)-L-cysteine S-oxide + L-Glutamate (R11021, EC 3.5.1.118). Catalysed by gamma-glutamyl hercynylcysteine S-oxide hydrolase: egtC (K1T35_23290).
Step 5: S-(Hercyn-2-yl)-L-cysteine S-oxide => Ergothioneine. Reaction R11023.

## Zeaxanthin biosynthesis, lycopene => beta-carotene => zeaxanthin (module M01045, partly present)
Step 1: Lycopene <=> gamma-Carotene (R05341, EC 5.5.1.19). Catalysed by lycopene beta-cyclase: K1T35_23235.
Step 2: gamma-Carotene <=> beta-Carotene (R03824, EC 5.5.1.19). Catalysed by lycopene beta-cyclase: K1T35_23235.
Step 3: beta-Carotene <=> beta-Cryptoxanthin. Reaction R07558.
Step 4: beta-Cryptoxanthin <=> Zeaxanthin. Reaction R07559.

## Further reactions
* Malonyl-CoA <=> 3,5,7,9,11,13,15-Heptaoxo-hexadecanoyl-[acp]. 8 Malonyl-CoA + Acyl-carrier protein <=> 3,5,7,9,11,13,15-Heptaoxo-hexadecanoyl-[acp] + 8 CO2 + 8 CoA (R09258, EC 2.3.1.-). Catalysed by minimal PKS ketosynthase (KS/KS alpha): K1T35_37455; minimal PKS chain-length factor (CLF/KS beta): K1T35_37460.
* 3,5,7,9,11,13,15-Heptaoxo-hexadecanoyl-[acp] <=> 7,9,12-Octaketide intermediate 1 (R09259). Catalysed by minimal PKS ketosynthase (KS/KS alpha): K1T35_37455; minimal PKS chain-length factor (CLF/KS beta): K1T35_37460.
* Malonamoyl-[acyl-carrier protein] + Malonyl-CoA <=> 18-Carbamoyl-3,5,7,9,11,13,15,17-octaoxooctadecanoyl-[acp]. Malonamoyl-[acyl-carrier protein] + 8 Malonyl-CoA <=> 18-Carbamoyl-3,5,7,9,11,13,15,17-octaoxooctadecanoyl-[acp] + 8 CO2 + 8 CoA (R11516, EC 2.3.1.260). Catalysed by minimal PKS ketosynthase (KS/KS alpha): K1T35_37455; minimal PKS chain-length factor (CLF/KS beta): K1T35_37460.
* Malonyl-CoA <=> 3,5,7,9,11,13,15,17,19-Nonaoxo-eicosanoyl-[acp]. 10 Malonyl-CoA + Acyl-carrier protein <=> 3,5,7,9,11,13,15,17,19-Nonaoxo-eicosanoyl-[acp] + 10 CO2 + 10 CoA (R06643, EC 2.3.1.235, 2.3.1.-). Catalysed by minimal PKS ketosynthase (KS/KS alpha): K1T35_37455; minimal PKS chain-length factor (CLF/KS beta): K1T35_37460.
* OPC8-CoA <=> trans-2-Enoyl-OPC8-CoA. OPC8-CoA + FAD <=> trans-2-Enoyl-OPC8-CoA + FADH2 (R07888, EC 1.3.3.6). Catalysed by acyl-CoA oxidase: K1T35_45890.
* 3-Oxo-OPC8-CoA <=> OPC6-CoA. OPC6-CoA + Acetyl-CoA <=> CoA + 3-Oxo-OPC8-CoA (R07891, EC 2.3.1.16). Catalysed by acetyl-CoA acyltransferase: K1T35_06320, K1T35_19720, K1T35_36065, K1T35_37165.
* OPC6-CoA <=> trans-2-Enoyl-OPC6-CoA. OPC6-CoA + FAD <=> trans-2-Enoyl-OPC6-CoA + FADH2 (R07892, EC 1.3.3.6). Catalysed by acyl-CoA oxidase: K1T35_45890.
* 3-Oxo-OPC6-CoA <=> OPC4-CoA. OPC4-CoA + Acetyl-CoA <=> CoA + 3-Oxo-OPC6-CoA (R07895, EC 2.3.1.16). Catalysed by acetyl-CoA acyltransferase: K1T35_06320, K1T35_19720, K1T35_36065, K1T35_37165.
* OPC4-CoA <=> trans-2-Enoyl-OPC4-CoA. OPC4-CoA + FAD <=> trans-2-Enoyl-OPC4-CoA + FADH2 (R07896, EC 1.3.3.6). Catalysed by acyl-CoA oxidase: K1T35_45890.
* 3-Oxo-OPC4-CoA <=> (+)-7-Isojasmonic acid CoA. (+)-7-Isojasmonic acid CoA + Acetyl-CoA <=> CoA + 3-Oxo-OPC4-CoA (R07899, EC 2.3.1.16). Catalysed by acetyl-CoA acyltransferase: K1T35_06320, K1T35_19720, K1T35_36065, K1T35_37165.
* Acetyl-CoA <=> Acetoacetyl-CoA. 2 Acetyl-CoA <=> CoA + Acetoacetyl-CoA (R00238, EC 2.3.1.16, 2.3.1.9). Catalysed by acetyl-CoA C-acetyltransferase: K1T35_03590, K1T35_04845, K1T35_06360, K1T35_17825, K1T35_40620, K1T35_45755, K1T35_45880; acetyl-CoA acyltransferase: K1T35_06320, K1T35_19720, K1T35_36065, K1T35_37165.
* 5-Methylphenazine-1-carboxylate <=> Pyocyanine. 5-Methylphenazine-1-carboxylate + NADH + Oxygen <=> Pyocyanine + NAD+ + CO2 + H2O (R11346, EC 1.14.13.218). Catalysed by 5-methylphenazine-1-carboxylate 1-monooxygenase: K1T35_14430.
* 2-Phosphoglycolate <=> Glycolate. 2-Phosphoglycolate + H2O <=> Glycolate + Orthophosphate (R01334, EC 3.1.3.18). Catalysed by phosphoglycolate phosphatase: K1T35_39040.
* Glycolate + Oxygen <=> Glyoxylate + Hydrogen peroxide (R00475, EC 1.1.3.15). Catalysed by glycolate dehydrogenase FAD-linked subunit: K1T35_08995, K1T35_13065, K1T35_38860; glycolate dehydrogenase FAD-binding subunit: K1T35_08990; glycolate dehydrogenase iron-sulfur subunit: K1T35_08985.
* Glyoxylate + L-Glutamate <=> 2-Oxoglutarate + Glycine. Glycine + 2-Oxoglutarate <=> Glyoxylate + L-Glutamate (R00372, EC 2.6.1.44). Catalysed by alanine-glyoxylate transaminase / serine-glyoxylate transaminase / serine-pyruvate transaminase: K1T35_03760.
* Glycine <=> L-Serine. 5,10-Methylenetetrahydrofolate + Glycine + H2O <=> Tetrahydrofolate + L-Serine (R00945, EC 2.1.2.1). Catalysed by glycine hydroxymethyltransferase: K1T35_07085, K1T35_40865.
* L-Serine + Glyoxylate <=> Hydroxypyruvate + Glycine (R00588, EC 2.6.1.45). Catalysed by alanine-glyoxylate transaminase / serine-glyoxylate transaminase / serine-pyruvate transaminase: K1T35_03760.
* Glycine <=> Ammonia. Glycine + Tetrahydrofolate + NAD+ <=> 5,10-Methylenetetrahydrofolate + Ammonia + CO2 + NADH + H+ (R01221, EC 1.4.1.27). Catalysed by glycine cleavage system P protein (glycine dehydrogenase): gcvP (K1T35_24520); dihydrolipoyl dehydrogenase: lpdA (K1T35_17835), lpdA (K1T35_24235), lpdA (K1T35_29380); glycine cleavage system T protein (aminomethyltransferase): gcvT (K1T35_29360); glycine cleavage system H protein: gcvH (K1T35_24555).
* 2-Polyprenyl-6-hydroxyphenol <=> 2-Polyprenyl-6-methoxyphenol. 2-Polyprenyl-6-hydroxyphenol + S-Adenosyl-L-methionine <=> 2-Polyprenyl-6-methoxyphenol + S-Adenosyl-L-homocysteine (R08769, EC 2.1.1.222). Catalysed by 2-polyprenyl-6-hydroxyphenyl methylase / 3-demethylubiquinone-9 3-methyltransferase: K1T35_19375.
* 2-Methoxy-6-all-trans-polyprenyl-1,4-benzoquinol <=> 5-Methoxy-2-methyl-3-(all-trans-polyprenyl)benzene-1,4-diol. S-Adenosyl-L-methionine + 2-Methoxy-6-all-trans-polyprenyl-1,4-benzoquinol <=> S-Adenosyl-L-homocysteine + 5-Methoxy-2-methyl-3-(all-trans-polyprenyl)benzene-1,4-diol (R09737, EC 2.1.1.201). Catalysed by demethylmenaquinone methyltransferase / 2-methoxy-6-polyprenyl-1,4-benzoquinol methylase: K1T35_44030.
* 3-Demethylubiquinol <=> Ubiquinol. S-Adenosyl-L-methionine + 3-Demethylubiquinol <=> S-Adenosyl-L-homocysteine + Ubiquinol (R12657, EC 2.1.1.64). Catalysed by 2-polyprenyl-6-hydroxyphenyl methylase / 3-demethylubiquinone-9 3-methyltransferase: K1T35_19375.
* D-Fructose 6-phosphate <=> D-Mannose 6-phosphate. D-Mannose 6-phosphate <=> D-Fructose 6-phosphate (R00772, EC 5.3.1.8). Catalysed by mannose-6-phosphate isomerase: manA (K1T35_23385), manA (K1T35_41915).
* D-Mannose 6-phosphate <=> D-Mannose 1-phosphate (R01818, EC 5.4.2.8). Catalysed by phosphomannomutase: K1T35_23380, K1T35_41930, K1T35_42245.
* D-Mannose 1-phosphate <=> GDP-mannose. GTP + D-Mannose 1-phosphate <=> Diphosphate + GDP-mannose (R00885, EC 2.7.7.13). Catalysed by mannose-1-phosphate guanylyltransferase: K1T35_41975.
* L-Galactose <=> L-Galactono-1,4-lactone. L-Galactose + NAD+ <=> L-Galactono-1,4-lactone + NADH + H+ (R07675, EC 1.1.1.122). Catalysed by D-threo-aldose 1-dehydrogenase: K1T35_13495, K1T35_46915, K1T35_48490.
* Anthranilate <=> Anthraniloyl-CoA. ATP + Anthranilate + CoA <=> AMP + Diphosphate + Anthraniloyl-CoA (R00982, EC 6.2.1.32). Catalysed by 2-aminobenzoate-CoA ligase: K1T35_26275.
* Indoleglycerol phosphate <=> Indole. Indoleglycerol phosphate <=> Indole + D-Glyceraldehyde 3-phosphate (R02340, EC 4.2.1.20). Catalysed by tryptophan synthase alpha chain: trpA; tryptophan synthase beta chain: trpB; tryptophan synthase beta chain: K1T35_22885.
* L-Methionine <=> S-Adenosyl-L-methionine. Orthophosphate + Diphosphate + S-Adenosyl-L-methionine <=> ATP + L-Methionine + H2O (R00177, EC 2.5.1.6). Catalysed by S-adenosylmethionine synthetase: metK (K1T35_22740).
* O-Phospho-L-serine <=> N-[(2S)-2-Amino-2-carboxyethyl]-L-glutamate. O-Phospho-L-serine + L-Glutamate <=> N-[(2S)-2-Amino-2-carboxyethyl]-L-glutamate + Orthophosphate (R11705, EC 2.5.1.140). Catalysed by N-(2-amino-2-carboxyethyl)-L-glutamate synthase: sbnA (K1T35_39470).
* 3,4-Dihydro-7-hydroxy-2-methylene-3-oxo-2H-1,4-benzoxazine-5-carboxylate <=> 3,4-Dihydro-7-methoxy-2-methylene-3-oxo-2H-1,4-benzoxazine-5-carboxylic acid (R11364, EC 2.1.1.-). Catalysed by O-methyltransferase: K1T35_38085.
* delta-Carotene <=> alpha-Carotene (R06962, EC 5.5.1.19). Catalysed by lycopene beta-cyclase: K1T35_23235.
* Fe-coproporphyrin III <=> Heme. Fe-coproporphyrin III + 2 Hydrogen peroxide <=> Heme + 2 CO2 + 4 H2O (R11522, EC 1.3.98.5). Catalysed by hydrogen peroxide-dependent heme synthase: K1T35_33395.
* L-Arogenate <=> L-Phenylalanine. L-Arogenate <=> L-Phenylalanine + H2O + CO2 (R00691, EC 4.2.1.51, 4.2.1.91). Catalysed by cyclohexadienyl dehydratase: K1T35_07445; prephenate dehydratase: pheA.
* O-Acetyl-L-serine + Hydrogen sulfide <=> L-Cysteine. O-Acetyl-L-serine + Hydrogen sulfide <=> L-Cysteine + Acetate (R00897, EC 2.5.1.47). Catalysed by cysteine synthase: K1T35_08100.
* 3-Dehydroshikimate <=> 3,4-Dihydroxybenzoate. 3-Dehydroshikimate <=> 3,4-Dihydroxybenzoate + H2O (R01627, EC 4.2.1.118). Catalysed by 3-dehydroshikimate dehydratase: K1T35_34470, K1T35_37325.
* trans,trans-Farnesyl diphosphate <=> di-trans,poly-cis-Undecaprenyl diphosphate. trans,trans-Farnesyl diphosphate + 8 Isopentenyl diphosphate <=> di-trans,poly-cis-Undecaprenyl diphosphate + 8 Diphosphate (R06447, EC 2.5.1.31). Catalysed by undecaprenyl diphosphate synthase: K1T35_12895.
* Acyl-carrier protein + Malonyl-CoA <=> Malonyl-[acyl-carrier protein]. Malonyl-CoA + Acyl-carrier protein <=> CoA + Malonyl-[acyl-carrier protein] (R01626, EC 2.3.1.39). Catalysed by [acyl-carrier-protein] S-malonyltransferase: K1T35_31310.
* Ultra-long-chain mono-unsaturated trans-2-enoyl-[acyl-carrier protein] <=> Ultra-long-chain mono-unsaturated acyl-[acyl-carrier protein]. Ultra-long-chain mono-unsaturated acyl-[acyl-carrier protein] + NAD+ <=> Ultra-long-chain mono-unsaturated trans-2-enoyl-[acyl-carrier protein] + NADH + H+ (R13269, EC 1.3.1.118). Catalysed by meromycolic acid enoyl-[acyl-carrier protein] reductase: fabI (K1T35_23435).
* Ultra-long-chain di-unsaturated trans-2-enoyl-[acyl-carrier protein] <=> Ultra-long-chain di-unsaturated acyl-[acyl-carrier protein]. Ultra-long-chain di-unsaturated acyl-[acyl-carrier protein] + NAD+ <=> Ultra-long-chain di-unsaturated trans-2-enoyl-[acyl-carrier protein] + NADH + H+ (R13273, EC 1.3.1.118). Catalysed by meromycolic acid enoyl-[acyl-carrier protein] reductase: fabI.
* Propanoyl-CoA + Malonyl-CoA <=> 3,5,7,9,11,13,15,17,19-Nonaoxo-henicosanoyl-[acp]. Propanoyl-CoA + 9 Malonyl-CoA + Acyl-carrier protein <=> 3,5,7,9,11,13,15,17,19-Nonaoxo-henicosanoyl-[acp] + 9 CO2 + 9 CoA (R06644, EC 2.3.1.-). Catalysed by minimal PKS ketosynthase (KS/KS alpha): K1T35_37455; minimal PKS chain-length factor (CLF/KS beta): K1T35_37460.
* Acetyl-CoA <=> Malonyl-CoA. ATP + Acetyl-CoA + HCO3- <=> ADP + Orthophosphate + Malonyl-CoA (R00742, EC 6.4.1.2). Catalysed by acetyl-CoA carboxylase, biotin carboxylase subunit: K1T35_13885, K1T35_18440, K1T35_37410; acetyl-CoA carboxylase biotin carboxyl carrier protein: K1T35_37395; acetyl-CoA/propionyl-CoA/long-chain acyl-CoA carboxylase, biotin carboxylase, biotin carboxyl carrier protein: K1T35_42190; acetyl-CoA/propionyl-CoA carboxylase carboxyl transferase subunit: K1T35_34840.
* Acetaldehyde <=> Acetate. Acetaldehyde + NAD+ + H2O <=> Acetate + NADH + H+ (R00710, EC 1.2.1.3). Catalysed by aldehyde dehydrogenase (NAD+): K1T35_06420, K1T35_18665, K1T35_21495, K1T35_28455, K1T35_28860, K1T35_34905, K1T35_35380, K1T35_42310.
* Acetate <=> Acetyl-CoA. ATP + Acetate + CoA <=> AMP + Diphosphate + Acetyl-CoA (R00235, EC 6.2.1.1). Catalysed by acetyl-CoA synthetase: acs (K1T35_02030), K1T35_31075.
* Propanoyl-CoA + Acetyl-CoA <=> 2-Methylacetoacetyl-CoA. Propanoyl-CoA + Acetyl-CoA <=> CoA + 2-Methylacetoacetyl-CoA (R00927, EC 2.3.1.16). Catalysed by acetyl-CoA acyltransferase: K1T35_06320, K1T35_19720, K1T35_36065, K1T35_37165.
* cis-beta-D-Glucosyl-2-hydroxycinnamate <=> cis-2-Hydroxycinnamate. cis-beta-D-Glucosyl-2-hydroxycinnamate + H2O <=> cis-2-Hydroxycinnamate + D-Glucose (R04998, EC 3.2.1.21). Catalysed by beta-glucosidase: K1T35_28635; beta-glucosidase: K1T35_19030, K1T35_26340.
* Malonyl-CoA <=> Dodecanoyl-[acyl-carrier protein]. Malonyl-CoA + Acetyl-CoA <=> Dodecanoyl-[acyl-carrier protein] (R11671). Catalysed by 3-oxoacyl-[acyl-carrier protein] reductase: K1T35_01365, K1T35_04110, K1T35_07970, K1T35_17065, fabG (K1T35_18150), K1T35_20585, K1T35_23160, fabG (K1T35_23430), fabG (K1T35_24955), K1T35_25465, K1T35_26810, K1T35_30845, K1T35_34955, K1T35_40795, K1T35_43695, K1T35_44045, K1T35_45875; [acyl-carrier-protein] S-malonyltransferase: K1T35_31310.
* Octaketide bicyclic intermediate <=> (R)-Chiral alcohol. Octaketide bicyclic intermediate + NADPH + H+ <=> (R)-Chiral alcohol + NADP+ (R09309, EC 1.1.1.-). Catalysed by ketoreductase RED2: K1T35_28915.
* (R)-Chiral alcohol <=> (R)-Hemiketal (R09310). Catalysed by ketoreductase RED2: K1T35_28915.
* L-Aspartate <=> Oxaloacetate. L-Aspartate + 2-Oxoglutarate <=> Oxaloacetate + L-Glutamate (R00355, EC 2.6.1.1). Catalysed by aspartate aminotransferase: K1T35_35125, K1T35_43535.
* Phosphoenolpyruvate + Glycerone <=> Pyruvate + Glycerone phosphate (R01012, EC 2.7.1.121). Catalysed by phosphoenolpyruvate---glycerone phosphotransferase subunit DhaK: dhaK (K1T35_14765).
* Pyruvate <=> Phosphoenolpyruvate. ATP + Pyruvate + H2O <=> AMP + Phosphoenolpyruvate + Orthophosphate (R00199, EC 2.7.9.2). Catalysed by pyruvate, water dikinase: K1T35_21195.
* Pyruvate <=> Phosphoenolpyruvate. ATP + Pyruvate <=> ADP + Phosphoenolpyruvate (R00200, EC 2.7.1.40). Catalysed by pyruvate kinase: pyk (K1T35_33550).
* Pyruvate <=> Acetyl-CoA. Pyruvate + CoA + NAD+ <=> Acetyl-CoA + CO2 + NADH + H+ (R00209, EC 1.2.1.104). Catalysed by pyruvate dehydrogenase E1 component subunit alpha: pdhA (K1T35_21730); pyruvate dehydrogenase E1 component subunit beta: K1T35_21725; pyruvate dehydrogenase E1 component: K1T35_17125, aceE (K1T35_17845), aceE (K1T35_31295); dihydrolipoyl dehydrogenase: lpdA; pyruvate dehydrogenase E2 component (dihydrolipoyllysine-residue acetyltransferase): K1T35_16025, aceF (K1T35_17840), K1T35_21720, sucB (K1T35_29385).
* Pyruvate <=> Acetyl-CoA. 2 Reduced ferredoxin + Acetyl-CoA + CO2 + 2 H+ <=> 2 Oxidized ferredoxin + Pyruvate + CoA (R01196, EC 1.2.7.11). Catalysed by 2-oxoglutarate/2-oxoacid ferredoxin oxidoreductase subunit alpha: K1T35_19650, K1T35_43915; 2-oxoglutarate/2-oxoacid ferredoxin oxidoreductase subunit beta: K1T35_19655, K1T35_43920.
* Oxaloacetate <=> Phosphoenolpyruvate. GTP + Oxaloacetate <=> GDP + Phosphoenolpyruvate + CO2 (R00431, EC 4.1.1.32). Catalysed by phosphoenolpyruvate carboxykinase (GTP): K1T35_46970.
* Oxaloacetate <=> Phosphoenolpyruvate. ITP + Oxaloacetate <=> IDP + Phosphoenolpyruvate + CO2 (R00726, EC 4.1.1.32). Catalysed by phosphoenolpyruvate carboxykinase (GTP): K1T35_46970.
* Sinapyl alcohol <=> Syringyl lignin (R03919, EC 1.11.1.21). Catalysed by catalase-peroxidase: katG (K1T35_06145), katG (K1T35_19940), katG (K1T35_29265).
* Dopamine <=> 3,4-Dihydroxyphenylacetaldehyde. Dopamine + H2O + Oxygen <=> 3,4-Dihydroxyphenylacetaldehyde + Ammonia + Hydrogen peroxide (R04300, EC 1.4.3.21). Catalysed by primary-amine oxidase: K1T35_02355, K1T35_15695, K1T35_21105, K1T35_25715, K1T35_34125, K1T35_34890, K1T35_34980, K1T35_35370, K1T35_35590.
* L-Tyrosine <=> 3-(4-Hydroxyphenyl)pyruvate. L-Tyrosine + 2-Oxoglutarate <=> 3-(4-Hydroxyphenyl)pyruvate + L-Glutamate (R00734, EC 2.6.1.1, 2.6.1.9). Catalysed by aspartate aminotransferase: K1T35_35125, K1T35_43535; histidinol-phosphate aminotransferase: hisC, cobC, K1T35_30000.
* Coniferyl alcohol <=> Guaiacyl lignin (R02596, EC 1.11.1.21). Catalysed by catalase-peroxidase: katG.
* 4-Coumaryl alcohol <=> p-Hydroxyphenyl lignin (R04007, EC 1.11.1.21). Catalysed by catalase-peroxidase: katG.
* all-trans-Neurosporene <=> beta-Zeacarotene (R04801, EC 5.5.1.19). Catalysed by lycopene beta-cyclase: K1T35_23235.
* Isopentenyl diphosphate + Geranyl diphosphate <=> 2-cis,6-trans-Farnesyl diphosphate. Geranyl diphosphate + Isopentenyl diphosphate <=> 2-cis,6-trans-Farnesyl diphosphate + Diphosphate (R08528, EC 2.5.1.68). Catalysed by short-chain Z-isoprenyl diphosphate synthase: K1T35_04955, uppS (K1T35_29020).
* Dimethylallyl diphosphate <=> tRNA containing 6-isopentenyladenosine. Dimethylallyl diphosphate + tRNA adenine <=> Diphosphate + tRNA containing 6-isopentenyladenosine (R01122, EC 2.5.1.75). Catalysed by tRNA dimethylallyltransferase: miaA (K1T35_31410).
* N6-(Delta2-Isopentenyl)-adenine <=> Adenine. N6-(Delta2-Isopentenyl)-adenine + H2O + Acceptor <=> Adenine + 3-Methyl-2-butenal + Reduced acceptor (R05708, EC 1.5.99.12). Catalysed by cytokinin dehydrogenase: K1T35_38015.
* Dimethylallyl diphosphate <=> 1-Hydroxy-2-methyl-2-butenyl 4-diphosphate. Dimethylallyl diphosphate + 2 Oxidized ferredoxin + H2O <=> 1-Hydroxy-2-methyl-2-butenyl 4-diphosphate + 2 Reduced ferredoxin + 2 H+ (R08210, EC 1.17.7.4). Catalysed by 4-hydroxy-3-methylbut-2-en-1-yl diphosphate reductase: K1T35_05080, ispH.
* Menaquinone <=> Menaquinol. Menaquinone + H+ + NADH <=> Menaquinol + NAD+ (R02964, EC 1.6.5.2). Catalysed by NAD(P)H dehydrogenase (quinone): K1T35_29015, K1T35_33870; NAD(P)H dehydrogenase (quinone): wrbA (K1T35_19505), K1T35_37680; NAD(P)H dehydrogenase (quinone): K1T35_04125, K1T35_15085, K1T35_45910.
* 6-Amino-6-deoxyfutalosine <=> Futalosine. 6-Amino-6-deoxyfutalosine + H2O <=> Futalosine + Ammonia (R10695, EC 3.5.4.40). Catalysed by aminodeoxyfutalosine deaminase: add (K1T35_40580).
* Phenazine-1-carboxylate <=> 1-Hydroxyphenazine. Phenazine-1-carboxylate + NADH + Oxygen + H+ <=> 1-Hydroxyphenazine + NAD+ + CO2 + H2O (R11578, EC 1.14.13.218). Catalysed by 5-methylphenazine-1-carboxylate 1-monooxygenase: K1T35_14430.
* 2,3-Dihydroxybenzoate <=> Enterochelin. 6 ATP + 3 2,3-Dihydroxybenzoate + 3 L-Serine <=> Enterochelin + 6 AMP + 6 Diphosphate (R07644, EC 6.3.2.14). Catalysed by 2,3-dihydroxybenzoate---[aryl-carrier protein] ligase: K1T35_06615.
* Phylloquinol <=> Phylloquinone. Phylloquinone + NADH + H+ <=> Phylloquinol + NAD+ (R03816, EC 1.6.5.2). Catalysed by NAD(P)H dehydrogenase (quinone): K1T35_29015, K1T35_33870; NAD(P)H dehydrogenase (quinone): wrbA, K1T35_37680; NAD(P)H dehydrogenase (quinone): K1T35_04125, K1T35_15085, K1T35_45910.
* 2-Oxoglutarate <=> Succinyl-CoA. 2 Reduced ferredoxin + Succinyl-CoA + CO2 + 2 H+ <=> 2 Oxidized ferredoxin + 2-Oxoglutarate + CoA (R01197, EC 1.2.7.11, 1.2.7.3). Catalysed by 2-oxoglutarate/2-oxoacid ferredoxin oxidoreductase subunit alpha: K1T35_19650, K1T35_43915; 2-oxoglutarate/2-oxoacid ferredoxin oxidoreductase subunit beta: K1T35_19655, K1T35_43920; 2-oxoglutarate ferredoxin oxidoreductase subunit delta: K1T35_19665; 2-oxoglutarate ferredoxin oxidoreductase subunit gamma: K1T35_19645.
* 2-Oxoglutarate <=> Succinyl-CoA. 2-Oxoglutarate + CoA + NAD+ <=> Succinyl-CoA + CO2 + NADH + H+ (R08549, EC 1.2.1.105). Catalysed by dihydrolipoyl dehydrogenase: lpdA; multifunctional 2-oxoglutarate metabolism enzyme: K1T35_41415.
* L-Glutamate <=> 2-Oxoglutarate. 2 L-Glutamate + NADP+ <=> L-Glutamine + 2-Oxoglutarate + NADPH + H+ (R00114, EC 1.4.1.13). Catalysed by glutamate synthase (NADPH) large chain: gltB (K1T35_10085); glutamate synthase (NADPH) small chain: K1T35_10080.
* L-Glutamate <=> L-Glutamyl 5-phosphate. ATP + L-Glutamate <=> ADP + L-Glutamyl 5-phosphate (R00239, EC 2.7.2.11). Catalysed by glutamate 5-kinase: proB (K1T35_10445).
* L-Glutamate <=> N-Acetyl-L-glutamate. Acetyl-CoA + L-Glutamate <=> CoA + N-Acetyl-L-glutamate (R00259, EC 2.3.1.1). Catalysed by amino-acid N-acetyltransferase: K1T35_31745; glutamate N-acetyltransferase / amino-acid N-acetyltransferase: argJ (K1T35_16375); N-acetylglutamate synthase: K1T35_05450.
* N-Acetyl-L-glutamate <=> N-Acetyl-L-glutamate 5-phosphate. ATP + N-Acetyl-L-glutamate <=> ADP + N-Acetyl-L-glutamate 5-phosphate (R02649, EC 2.7.2.8). Catalysed by acetylglutamate kinase: argB (K1T35_16380).
* L-Glutamate + L-Aspartate 4-semialdehyde <=> 2-Oxoglutarate + L-2,4-Diaminobutanoate (R06977, EC 2.6.1.76). Catalysed by diaminobutyrate-2-oxoglutarate transaminase: K1T35_30645, ectB (K1T35_45260).
* Uroporphyrinogen I <=> Coproporphyrinogen I. Uroporphyrinogen I <=> Coproporphyrinogen I + 4 CO2 (R04972, EC 4.1.1.37). Catalysed by uroporphyrinogen decarboxylase: hemE.
* Coproporphyrinogen III <=> Coproporphyrin III. Coproporphyrinogen III + 3 Oxygen <=> Coproporphyrin III + 3 Hydrogen peroxide (R04178, EC 1.3.3.15). Catalysed by protoporphyrinogen/coproporphyrinogen III oxidase: hemG.
* Protoporphyrin <=> Magnesium protoporphyrin. ATP + Protoporphyrin + Magnesium cation + H2O <=> ADP + Orthophosphate + Magnesium protoporphyrin + 2 H+ (R03877, EC 6.6.1.1). Catalysed by magnesium chelatase subunit D: K1T35_31025; magnesium chelatase subunit I: K1T35_24410.
* Heme <=> Heme O. Heme + H2O + trans,trans-Farnesyl diphosphate <=> Heme O + Diphosphate (R07411, EC 2.5.1.141). Catalysed by heme o synthase: K1T35_22990.
* Heme O <=> Heme A. Heme O + H2O + 2 Acceptor <=> Heme A + 2 Reduced acceptor (R07412, EC 1.17.99.9). Catalysed by heme a synthase: K1T35_23030.
* Heme <=> Biliverdin-IX-delta. Heme + 3 Reduced acceptor + 3 Oxygen <=> Biliverdin-IX-delta + CO + Fe2+ + 3 Acceptor + 3 H2O (R11816, EC 1.14.99.58). Catalysed by heme oxygenase (biliverdin-IX-beta and delta-forming): K1T35_12865.
* 3-Phospho-D-glycerate <=> 3-Phospho-D-glyceroyl phosphate. ATP + 3-Phospho-D-glycerate <=> ADP + 3-Phospho-D-glyceroyl phosphate (R01512, EC 2.7.2.3). Catalysed by phosphoglycerate kinase: K1T35_22860.
* 3-Phospho-D-glycerate <=> 3-Phosphonooxypyruvate. 3-Phospho-D-glycerate + NAD+ <=> 3-Phosphonooxypyruvate + NADH + H+ (R01513, EC 1.1.1.95). Catalysed by D-3-phosphoglycerate dehydrogenase / 2-oxoglutarate reductase: serA (K1T35_18785), K1T35_33270, serA (K1T35_40120).
* L-Serine <=> Pyruvate. L-Serine <=> Pyruvate + Ammonia (R00220, EC 4.3.1.17, 4.3.1.19). Catalysed by L-serine dehydratase: K1T35_07045; threonine dehydratase: ilvA (K1T35_04915), ilvA (K1T35_13580), K1T35_15725, K1T35_41090.
* L-Serine <=> O-Phospho-L-serine. O-Phospho-L-serine + H2O <=> L-Serine + Orthophosphate (R00582, EC 3.1.3.3). Catalysed by phosphoserine phosphatase: serB (K1T35_07730).
* O-Phospho-L-serine <=> 3-Phosphonooxypyruvate. O-Phospho-L-serine + 2-Oxoglutarate <=> 3-Phosphonooxypyruvate + L-Glutamate (R04173, EC 2.6.1.52). Catalysed by phosphoserine aminotransferase: serC (K1T35_03435).
* L-Serine <=> L-Cysteine. L-Serine + Hydrogen sulfide <=> L-Cysteine + H2O (R00891, EC 4.2.1.22). Catalysed by cystathionine beta-synthase: K1T35_04875.
* L-Serine <=> L-Cystathionine. L-Serine + L-Homocysteine <=> L-Cystathionine + H2O (R01290, EC 4.2.1.22). Catalysed by cystathionine beta-synthase: K1T35_04875.
* L-Cystathionine <=> L-Cysteine. L-Cystathionine + H2O <=> L-Cysteine + Ammonia + 2-Oxobutanoate (R01001, EC 4.4.1.1). Catalysed by cystathionine gamma-lyase: K1T35_39920.
* L-Cystathionine <=> L-Homocysteine. L-Cystathionine + H2O <=> L-Homocysteine + Ammonia + Pyruvate (R01286, EC 4.4.1.13). Catalysed by cysteine-S-conjugate beta-lyase: K1T35_02935.
* L-Homocysteine <=> L-Methionine. 5-Methyltetrahydrofolate + L-Homocysteine <=> Tetrahydrofolate + L-Methionine (R00946, EC 2.1.1.13). Catalysed by 5-methyltetrahydrofolate--homocysteine methyltransferase: metH (K1T35_24340), K1T35_26950, metH (K1T35_27700).
* 2-(2'-Methylthio)ethylmalic acid <=> 3-(2'-Methylthio)ethylmalic acid (R08620, EC 4.2.1.170). Catalysed by 3-isopropylmalate/(R)-2-methylmalate dehydratase large subunit: leuC.
* 2-Oxo-5-methylthiopentanoic acid <=> Homomethionine. 2-Oxo-5-methylthiopentanoic acid + L-Amino acid <=> Homomethionine + 2-Oxo acid (R08622, EC 2.6.1.-). Catalysed by branched-chain amino acid aminotransferase: K1T35_11210, K1T35_29355.
* L-Homocysteine <=> L-Methionine. 5-Methyltetrahydropteroyltri-L-glutamate + L-Homocysteine <=> Tetrahydropteroyltri-L-glutamate + L-Methionine (R04405, EC 2.1.1.14). Catalysed by 5-methyltetrahydropteroyltriglutamate--homocysteine methyltransferase: K1T35_06020, K1T35_27755.
* L-Homocysteine <=> L-Methionine. S-Methyl-L-methionine + L-Homocysteine <=> 2 L-Methionine (R11063, EC 2.1.1.10). Catalysed by homocysteine S-methyltransferase: mmuM (K1T35_41980).
* D-Glycerate <=> 2-Phospho-D-glycerate. D-Glycerate + ATP <=> 2-Phospho-D-glycerate + ADP (R08572, EC 2.7.1.165). Catalysed by glycerate 2-kinase: K1T35_29300.
* 2-Phospho-D-glycerate <=> Phosphoenolpyruvate. 2-Phospho-D-glycerate <=> Phosphoenolpyruvate + H2O (R00658, EC 4.2.1.11). Catalysed by enolase 1/2/3: eno (K1T35_04710).
* 2-Phospho-D-glycerate <=> 3-Phospho-D-glycerate (R01518, EC 5.4.2.11). Catalysed by 2,3-bisphosphoglycerate-dependent phosphoglycerate mutase: K1T35_44450.
* Ammonia <=> Carbamoyl phosphate. ATP + Ammonia + HCO3- <=> ADP + Carbamoyl phosphate + H2O (R00150, EC 2.7.2.2). Catalysed by carbamate kinase: K1T35_37620.
* Ammonia <=> L-Glutamine. L-Glutamine + H2O <=> L-Glutamate + Ammonia (R00256, EC 3.5.1.2, 6.3.5.5). Catalysed by carbamoyl-phosphate synthase large subunit: carB; carbamoyl-phosphate synthase small subunit: carA; phosphoribosylformylglycinamidine synthase subunit PurQ / glutaminase: purQ (K1T35_02280).
* L-Proline <=> (S)-1-Pyrroline-5-carboxylate. L-Proline + NAD+ <=> (S)-1-Pyrroline-5-carboxylate + NADH + H+ (R01248, EC 1.5.1.2). Catalysed by pyrroline-5-carboxylate reductase: proC (K1T35_44410).
* L-Proline <=> (S)-1-Pyrroline-5-carboxylate. L-Proline + NADP+ <=> (S)-1-Pyrroline-5-carboxylate + NADPH + H+ (R01251, EC 1.5.1.2). Catalysed by pyrroline-5-carboxylate reductase: proC.
* L-Proline <=> (S)-1-Pyrroline-5-carboxylate. L-Proline + Quinone <=> (S)-1-Pyrroline-5-carboxylate + Hydroquinone (R01253, EC 1.5.5.2). Catalysed by proline dehydrogenase: K1T35_08765.
* ATP + Glycerol <=> ADP + sn-Glycerol 3-phosphate (R00847, EC 2.7.1.30). Catalysed by glycerol kinase: K1T35_17235, glpK (K1T35_39055), glpK (K1T35_39070).
* Links sn-Glycerol 3-phosphate and Glycerol. sn-Glycerol 3-phosphate + H2O <=> Glycerol + Orthophosphate (R00841, EC 3.1.3.21). Catalysed by glycerol-1-phosphatase: K1T35_16455.
* Links 1-Acylglycerol and Glycerol. 1-Acylglycerol + H2O <=> Glycerol + Fatty acid (R01351, EC 3.1.1.23). Catalysed by acylglycerol lipase: K1T35_02900.
* Links D-Glyceraldehyde and D-Glycerate. D-Glyceraldehyde + NAD+ + H2O <=> D-Glycerate + NADH + H+ (R01752, EC 1.2.1.3). Catalysed by aldehyde dehydrogenase (NAD+): K1T35_06420, K1T35_18665, K1T35_21495, K1T35_28455, K1T35_28860, K1T35_34905, K1T35_35380, K1T35_42310.
* CDP-diacylglycerol <=> Phosphatidylserine. CDP-diacylglycerol + L-Serine <=> CMP + Phosphatidylserine (R01800, EC 2.7.8.8). Catalysed by CDP-diacylglycerol---serine O-phosphatidyltransferase: pssA (K1T35_45015).
* Phosphatidylserine <=> Phosphatidylethanolamine. Phosphatidylserine <=> Phosphatidylethanolamine + CO2 (R02055, EC 4.1.1.65). Catalysed by phosphatidylserine decarboxylase: K1T35_45020.
* Phosphatidate <=> CDP-diacylglycerol. CTP + Phosphatidate <=> Diphosphate + CDP-diacylglycerol (R01799, EC 2.7.7.41). Catalysed by phosphatidate cytidylyltransferase: K1T35_32595, K1T35_40160.
* Phosphatidate <=> 1-Acyl-sn-glycerol 3-phosphate. Phosphatidate + CoA <=> 1-Acyl-sn-glycerol 3-phosphate + Acyl-CoA (R02241, EC 2.3.1.51). Catalysed by 1-acyl-sn-glycerol-3-phosphate acyltransferase: K1T35_16620, K1T35_30435, K1T35_46435.
* Links Triacylglycerol and 1,2-Diacyl-sn-glycerol. Triacylglycerol + CoA <=> 1,2-Diacyl-sn-glycerol + Acyl-CoA (R02251, EC 2.3.1.20). Catalysed by wax synthase / diacylglycerol O-acyltransferase: K1T35_14085, K1T35_41725.
* Phosphatidylethanolamine <=> Phosphatidyl-N-methylethanolamine. S-Adenosyl-L-methionine + Phosphatidylethanolamine <=> S-Adenosyl-L-homocysteine + Phosphatidyl-N-methylethanolamine (R02056, EC 2.1.1.17). Catalysed by phosphatidylethanolamine/phosphatidyl-N-methylethanolamine N-methyltransferase: K1T35_12310, K1T35_22210, K1T35_32060.
* Phosphatidyl-N-methylethanolamine <=> Phosphatidyl-N-dimethylethanolamine. S-Adenosyl-L-methionine + Phosphatidyl-N-methylethanolamine <=> S-Adenosyl-L-homocysteine + Phosphatidyl-N-dimethylethanolamine (R03424, EC 2.1.1.71). Catalysed by phosphatidylethanolamine/phosphatidyl-N-methylethanolamine N-methyltransferase: K1T35_12310, K1T35_22210, K1T35_32060.
* Phosphatidyl-N-dimethylethanolamine <=> Phosphatidylcholine. S-Adenosyl-L-methionine + Phosphatidyl-N-dimethylethanolamine <=> S-Adenosyl-L-homocysteine + Phosphatidylcholine (R01320, EC 2.1.1.71). Catalysed by phosphatidylethanolamine/phosphatidyl-N-methylethanolamine N-methyltransferase: K1T35_12310, K1T35_22210, K1T35_32060.
* ADP <=> ATP. ATP + NDP <=> ADP + Nucleoside triphosphate (R00331, EC 2.7.4.6). Catalysed by nucleoside-diphosphate kinase: ndk (K1T35_10190).
* L-Ornithine <=> L-Glutamate 5-semialdehyde. L-Ornithine + 2-Oxoglutarate <=> L-Glutamate 5-semialdehyde + L-Glutamate (R00667, EC 2.6.1.13). Catalysed by ornithine--oxo-acid transaminase: rocD (K1T35_22530).
